One subsystem of AGORA2 Escherichia coli P0304777 4, a genome-scale metabolic model of Escherichia coli P0304777 4, version 2.01: 3 reactions and 6 genes.

reaction | equation | compartment | EC | gene rule | PMID
Superoxide Dismutase | 2 H+ + 2 superoxide -> Hydrogen peroxide + O2 | cytosol | 1.15.1.1 | ECP03047774_RS21200 or ECP03047774_RS08875 or ECP03047774_RS08825 | -
hydrogen peroxide reductase (thioredoxin) | Hydrogen peroxide + Reduced thioredoxin -> 2 H2O + Oxidized thioredoxin | cytosol | 1.11.1.7 | ECP03047774_RS20540 | -
Hydrogen-Peroxide:Hydrogen-Peroxide Oxidoreductase Ec:1.11.1.6 | 2 Hydrogen peroxide -> 2 H2O + O2 | cytosol | 1.11.1.6 | ECP03047774_RS09275 or ECP03047774_RS21410 | -

Subsystem: ROS detoxification